A KEGG organism pathway
Organism: Anoxybacillus sp. B7M1 (Prokaryotes > Bacteria > Bacilli > Anoxybacillus)
Projected from a reference pathway through KEGG orthologs, so not all of it need apply to this organism.

Reaction sequence 1
(1) Acetyl-[acyl-carrier protein] + Malonyl-[acyl-carrier protein] => Acetoacetyl-[acp]. Acetyl-[acyl-carrier protein] + Malonyl-[acyl-carrier protein] <=> Acetoacetyl-[acp] + CO2 + Acyl-carrier protein (R04355, EC 2.3.1.179). Catalysed by 3-oxoacyl-[acyl-carrier-protein] synthase II: fabF (GFC29_3625).
(2) Acetoacetyl-[acp] => (3R)-3-Hydroxybutanoyl-[acyl-carrier protein]. (3R)-3-Hydroxybutanoyl-[acyl-carrier protein] + NADP+ <=> Acetoacetyl-[acp] + NADPH + H+ (R04533, EC 1.1.1.100). Catalysed by 3-oxoacyl-[acyl-carrier protein] reductase: GFC29_200, GFC29_2037, fabG (GFC29_360), GFC29_461.
(3) (3R)-3-Hydroxybutanoyl-[acyl-carrier protein] => But-2-enoyl-[acyl-carrier protein]. (3R)-3-Hydroxybutanoyl-[acyl-carrier protein] <=> But-2-enoyl-[acyl-carrier protein] + H2O (R04428, EC 4.2.1.59). Catalysed by 3-hydroxyacyl-[acyl-carrier-protein] dehydratase: fabZ (GFC29_2585).
(4) But-2-enoyl-[acyl-carrier protein] => Butyryl-[acp]. Butyryl-[acp] + NAD+ <=> But-2-enoyl-[acyl-carrier protein] + NADH + H+ (R04429, EC 1.3.1.9). Catalysed by enoyl-[acyl-carrier protein] reductase I: fabI (GFC29_3653). Alternatively: Butyryl-[acp] + NADP+ <=> But-2-enoyl-[acyl-carrier protein] + NADPH + H+ (R04430, EC 1.3.1.10, 1.3.1.104). Catalysed by enoyl-[acyl-carrier protein] reductase I: fabI; enoyl-[acyl-carrier protein] reductase III: fabL (GFC29_3376).
(5) Butyryl-[acp] + Malonyl-[acyl-carrier protein] => 3-Oxohexanoyl-[acp]. Butyryl-[acp] + Malonyl-[acyl-carrier protein] <=> 3-Oxohexanoyl-[acp] + CO2 + Acyl-carrier protein (R04952, EC 2.3.1.179). Catalysed by 3-oxoacyl-[acyl-carrier-protein] synthase II: fabF.
(6) 3-Oxohexanoyl-[acp] => (3R)-3-Hydroxyhexanoyl-[acyl-carrier protein]. (3R)-3-Hydroxyhexanoyl-[acyl-carrier protein] + NADP+ <=> 3-Oxohexanoyl-[acp] + NADPH + H+ (R04953, EC 1.1.1.100). Catalysed by 3-oxoacyl-[acyl-carrier protein] reductase: GFC29_200, GFC29_2037, fabG, GFC29_461.
(7) (3R)-3-Hydroxyhexanoyl-[acyl-carrier protein] => trans-Hex-2-enoyl-[acp]. (3R)-3-Hydroxyhexanoyl-[acyl-carrier protein] <=> trans-Hex-2-enoyl-[acp] + H2O (R04954, EC 4.2.1.59). Catalysed by 3-hydroxyacyl-[acyl-carrier-protein] dehydratase: fabZ.
(8) trans-Hex-2-enoyl-[acp] => Hexanoyl-[acp]. Hexanoyl-[acp] + NAD+ <=> trans-Hex-2-enoyl-[acp] + NADH + H+ (R04955, EC 1.3.1.9). Catalysed by enoyl-[acyl-carrier protein] reductase I: fabI. Alternatively: Hexanoyl-[acp] + NADP+ <=> trans-Hex-2-enoyl-[acp] + NADPH + H+ (R04956, EC 1.3.1.10, 1.3.1.104). Catalysed by enoyl-[acyl-carrier protein] reductase I: fabI; enoyl-[acyl-carrier protein] reductase III: fabL.
(9) Hexanoyl-[acp] + Malonyl-[acyl-carrier protein] => 3-Oxooctanoyl-[acp]. Hexanoyl-[acp] + Malonyl-[acyl-carrier protein] <=> 3-Oxooctanoyl-[acp] + CO2 + Acyl-carrier protein (R04957, EC 2.3.1.179). Catalysed by 3-oxoacyl-[acyl-carrier-protein] synthase II: fabF.
(10) 3-Oxooctanoyl-[acp] => (3R)-3-Hydroxyoctanoyl-[acyl-carrier protein]. (3R)-3-Hydroxyoctanoyl-[acyl-carrier protein] + NADP+ <=> 3-Oxooctanoyl-[acp] + NADPH + H+ (R04536, EC 1.1.1.100). Catalysed by 3-oxoacyl-[acyl-carrier protein] reductase: GFC29_200, GFC29_2037, fabG, GFC29_461.
(11) (3R)-3-Hydroxyoctanoyl-[acyl-carrier protein] => trans-Oct-2-enoyl-[acp]. (3R)-3-Hydroxyoctanoyl-[acyl-carrier protein] <=> trans-Oct-2-enoyl-[acp] + H2O (R04537, EC 4.2.1.59). Catalysed by 3-hydroxyacyl-[acyl-carrier-protein] dehydratase: fabZ.
(12) trans-Oct-2-enoyl-[acp] => Octanoyl-[acp]. Octanoyl-[acp] + NAD+ <=> trans-Oct-2-enoyl-[acp] + NADH + H+ (R04958, EC 1.3.1.9). Catalysed by enoyl-[acyl-carrier protein] reductase I: fabI. Alternatively: Octanoyl-[acp] + NADP+ <=> trans-Oct-2-enoyl-[acp] + NADPH + H+ (R04959, EC 1.3.1.10, 1.3.1.104). Catalysed by enoyl-[acyl-carrier protein] reductase I: fabI; enoyl-[acyl-carrier protein] reductase III: fabL.
(13) Octanoyl-[acp] + Malonyl-[acyl-carrier protein] => 3-Oxodecanoyl-[acp]. Octanoyl-[acp] + Malonyl-[acyl-carrier protein] <=> 3-Oxodecanoyl-[acp] + CO2 + Acyl-carrier protein (R04960, EC 2.3.1.179). Catalysed by 3-oxoacyl-[acyl-carrier-protein] synthase II: fabF.
(14) 3-Oxodecanoyl-[acp] => (3R)-3-Hydroxydecanoyl-[acyl-carrier protein]. (3R)-3-Hydroxydecanoyl-[acyl-carrier protein] + NADP+ <=> 3-Oxodecanoyl-[acp] + NADPH (R04534, EC 1.1.1.100). Catalysed by 3-oxoacyl-[acyl-carrier protein] reductase: GFC29_200, GFC29_2037, fabG, GFC29_461.
(15) (3R)-3-Hydroxydecanoyl-[acyl-carrier protein] => trans-Dec-2-enoyl-[acp]. (3R)-3-Hydroxydecanoyl-[acyl-carrier protein] <=> trans-Dec-2-enoyl-[acp] + H2O (R04535, EC 4.2.1.59). Catalysed by 3-hydroxyacyl-[acyl-carrier-protein] dehydratase: fabZ.
(16) trans-Dec-2-enoyl-[acp] => Decanoyl-[acp]. Decanoyl-[acp] + NAD+ <=> trans-Dec-2-enoyl-[acp] + NADH + H+ (R04961, EC 1.3.1.9). Catalysed by enoyl-[acyl-carrier protein] reductase I: fabI. Alternatively: Decanoyl-[acp] + NADP+ <=> trans-Dec-2-enoyl-[acp] + NADPH + H+ (R04962, EC 1.3.1.10, 1.3.1.104). Catalysed by enoyl-[acyl-carrier protein] reductase I: fabI; enoyl-[acyl-carrier protein] reductase III: fabL.
(17) Decanoyl-[acp] + Malonyl-[acyl-carrier protein] => 3-Oxododecanoyl-[acp]. Decanoyl-[acp] + Malonyl-[acyl-carrier protein] <=> 3-Oxododecanoyl-[acp] + CO2 + Acyl-carrier protein (R04963, EC 2.3.1.179). Catalysed by 3-oxoacyl-[acyl-carrier-protein] synthase II: fabF.
(18) 3-Oxododecanoyl-[acp] => (3R)-3-Hydroxydodecanoyl-[acyl-carrier protein]. (3R)-3-Hydroxydodecanoyl-[acyl-carrier protein] + NADP+ <=> 3-Oxododecanoyl-[acp] + NADPH + H+ (R04964, EC 1.1.1.100). Catalysed by 3-oxoacyl-[acyl-carrier protein] reductase: GFC29_200, GFC29_2037, fabG, GFC29_461.
(19) (3R)-3-Hydroxydodecanoyl-[acyl-carrier protein] => trans-Dodec-2-enoyl-[acp]. (3R)-3-Hydroxydodecanoyl-[acyl-carrier protein] <=> trans-Dodec-2-enoyl-[acp] + H2O (R04965, EC 4.2.1.59). Catalysed by 3-hydroxyacyl-[acyl-carrier-protein] dehydratase: fabZ.
(20) trans-Dodec-2-enoyl-[acp] => Dodecanoyl-[acyl-carrier protein]. Dodecanoyl-[acyl-carrier protein] + NAD+ <=> trans-Dodec-2-enoyl-[acp] + NADH + H+ (R04724, EC 1.3.1.9). Catalysed by enoyl-[acyl-carrier protein] reductase I: fabI. Alternatively: Dodecanoyl-[acyl-carrier protein] + NADP+ <=> trans-Dodec-2-enoyl-[acp] + NADPH + H+ (R04725, EC 1.3.1.10, 1.3.1.104). Catalysed by enoyl-[acyl-carrier protein] reductase I: fabI; enoyl-[acyl-carrier protein] reductase III: fabL.
(21) Dodecanoyl-[acyl-carrier protein] + Malonyl-[acyl-carrier protein] => 3-Oxotetradecanoyl-[acp]. Dodecanoyl-[acyl-carrier protein] + Malonyl-[acyl-carrier protein] <=> 3-Oxotetradecanoyl-[acp] + CO2 + Acyl-carrier protein (R04726, EC 2.3.1.179). Catalysed by 3-oxoacyl-[acyl-carrier-protein] synthase II: fabF.
(22) 3-Oxotetradecanoyl-[acp] => (3R)-3-Hydroxytetradecanoyl-[acyl-carrier protein]. (3R)-3-Hydroxytetradecanoyl-[acyl-carrier protein] + NADP+ <=> 3-Oxotetradecanoyl-[acp] + NADPH + H+ (R04566, EC 1.1.1.100). Catalysed by 3-oxoacyl-[acyl-carrier protein] reductase: GFC29_200, GFC29_2037, fabG, GFC29_461.
(23) (3R)-3-Hydroxytetradecanoyl-[acyl-carrier protein] => trans-Tetradec-2-enoyl-[acp]. (3R)-3-Hydroxytetradecanoyl-[acyl-carrier protein] <=> trans-Tetradec-2-enoyl-[acp] + H2O (R04568, EC 4.2.1.59). Catalysed by 3-hydroxyacyl-[acyl-carrier-protein] dehydratase: fabZ.
(24) trans-Tetradec-2-enoyl-[acp] => Tetradecanoyl-[acp]. Tetradecanoyl-[acp] + NAD+ <=> trans-Tetradec-2-enoyl-[acp] + NADH + H+ (R04966, EC 1.3.1.9). Catalysed by enoyl-[acyl-carrier protein] reductase I: fabI. Alternatively: Tetradecanoyl-[acp] + NADP+ <=> trans-Tetradec-2-enoyl-[acp] + NADPH + H+ (R04967, EC 1.3.1.10, 1.3.1.104). Catalysed by enoyl-[acyl-carrier protein] reductase I: fabI; enoyl-[acyl-carrier protein] reductase III: fabL.
(25) Tetradecanoyl-[acp] + Malonyl-[acyl-carrier protein] => 3-Oxohexadecanoyl-[acp]. Tetradecanoyl-[acp] + Malonyl-[acyl-carrier protein] <=> 3-Oxohexadecanoyl-[acp] + CO2 + Acyl-carrier protein (R04968, EC 2.3.1.179). Catalysed by 3-oxoacyl-[acyl-carrier-protein] synthase II: fabF.
(26) 3-Oxohexadecanoyl-[acp] => (3R)-3-Hydroxypalmitoyl-[acyl-carrier protein]. (3R)-3-Hydroxypalmitoyl-[acyl-carrier protein] + NADP+ <=> 3-Oxohexadecanoyl-[acp] + NADPH + H+ (R04543, EC 1.1.1.100). Catalysed by 3-oxoacyl-[acyl-carrier protein] reductase: GFC29_200, GFC29_2037, fabG, GFC29_461.
(27) (3R)-3-Hydroxypalmitoyl-[acyl-carrier protein] => trans-Hexadec-2-enoyl-[acp]. (3R)-3-Hydroxypalmitoyl-[acyl-carrier protein] <=> trans-Hexadec-2-enoyl-[acp] + H2O (R04544, EC 4.2.1.59). Catalysed by 3-hydroxyacyl-[acyl-carrier-protein] dehydratase: fabZ.
(28) trans-Hexadec-2-enoyl-[acp] => Hexadecanoyl-[acp]. Hexadecanoyl-[acp] + NAD+ <=> trans-Hexadec-2-enoyl-[acp] + NADH + H+ (R04969, EC 1.3.1.9). Catalysed by enoyl-[acyl-carrier protein] reductase I: fabI. Alternatively: Hexadecanoyl-[acp] + NADP+ <=> trans-Hexadec-2-enoyl-[acp] + NADPH + H+ (R04970, EC 1.3.1.10, 1.3.1.104). Catalysed by enoyl-[acyl-carrier protein] reductase I: fabI; enoyl-[acyl-carrier protein] reductase III: fabL.

Reaction sequence 2
(1) Palmitoyl-CoA => trans-Hexadec-2-enoyl-CoA. Palmitoyl-CoA + FAD <=> trans-Hexadec-2-enoyl-CoA + FADH2 (R01279, EC 1.3.8.7). Catalysed by acyl-CoA dehydrogenase: GFC29_510.
(2) trans-Hexadec-2-enoyl-CoA <=> (S)-3-Hydroxyhexadecanoyl-CoA. (S)-3-Hydroxyhexadecanoyl-CoA <=> trans-Hexadec-2-enoyl-CoA + H2O (R04738, EC 4.2.1.17). Catalysed by enoyl-CoA hydratase: GFC29_1207; enoyl-CoA hydratase: GFC29_1976.
(3) (S)-3-Hydroxyhexadecanoyl-CoA <=> 3-Oxopalmitoyl-CoA. (S)-3-Hydroxyhexadecanoyl-CoA + NAD+ <=> 3-Oxopalmitoyl-CoA + NADH + H+ (R04737, EC 1.1.1.35). Catalysed by 3-hydroxyacyl-CoA dehydrogenase: GFC29_2280.
(4) 3-Oxopalmitoyl-CoA <=> Tetradecanoyl-CoA + Acetyl-CoA. Tetradecanoyl-CoA + Acetyl-CoA <=> CoA + 3-Oxopalmitoyl-CoA (R03991, EC 2.3.1.16). Catalysed by acetyl-CoA acyltransferase: GFC29_2279, GFC29_514.
(5) Tetradecanoyl-CoA => trans-Tetradec-2-enoyl-CoA. Tetradecanoyl-CoA + FAD <=> trans-Tetradec-2-enoyl-CoA + FADH2 (R03990, EC 1.3.8.7). Catalysed by acyl-CoA dehydrogenase: GFC29_510.
(6) trans-Tetradec-2-enoyl-CoA <=> (S)-3-Hydroxytetradecanoyl-CoA. (S)-3-Hydroxytetradecanoyl-CoA <=> trans-Tetradec-2-enoyl-CoA + H2O (R04740, EC 4.2.1.17). Catalysed by enoyl-CoA hydratase: GFC29_1207; enoyl-CoA hydratase: GFC29_1976.
(7) (S)-3-Hydroxytetradecanoyl-CoA <=> 3-Oxotetradecanoyl-CoA. (S)-3-Hydroxytetradecanoyl-CoA + NAD+ <=> 3-Oxotetradecanoyl-CoA + NADH (R04739, EC 1.1.1.35). Catalysed by 3-hydroxyacyl-CoA dehydrogenase: GFC29_2280.
(8) 3-Oxotetradecanoyl-CoA <=> Lauroyl-CoA + Acetyl-CoA. Lauroyl-CoA + Acetyl-CoA <=> CoA + 3-Oxotetradecanoyl-CoA (R03858, EC 2.3.1.16). Catalysed by acetyl-CoA acyltransferase: GFC29_2279, GFC29_514.
(9) Lauroyl-CoA => 2-trans-Dodecenoyl-CoA. Lauroyl-CoA + FAD <=> 2-trans-Dodecenoyl-CoA + FADH2 (R03857, EC 1.3.8.7). Catalysed by acyl-CoA dehydrogenase: GFC29_510.
(10) 2-trans-Dodecenoyl-CoA <=> (S)-3-Hydroxydodecanoyl-CoA. (S)-3-Hydroxydodecanoyl-CoA <=> 2-trans-Dodecenoyl-CoA + H2O (R04170, EC 4.2.1.17). Catalysed by enoyl-CoA hydratase: GFC29_1207; enoyl-CoA hydratase: GFC29_1976.
(11) (S)-3-Hydroxydodecanoyl-CoA <=> 3-Oxododecanoyl-CoA. (S)-3-Hydroxydodecanoyl-CoA + NAD+ <=> 3-Oxododecanoyl-CoA + NADH + H+ (R04741, EC 1.1.1.35). Catalysed by 3-hydroxyacyl-CoA dehydrogenase: GFC29_2280.
(12) 3-Oxododecanoyl-CoA <=> Decanoyl-CoA + Acetyl-CoA. Decanoyl-CoA + Acetyl-CoA <=> CoA + 3-Oxododecanoyl-CoA (R04742, EC 2.3.1.16). Catalysed by acetyl-CoA acyltransferase: GFC29_2279, GFC29_514.
(13) Decanoyl-CoA => trans-Dec-2-enoyl-CoA. Decanoyl-CoA + FAD <=> trans-Dec-2-enoyl-CoA + FADH2 (R04754, EC 1.3.8.7). Catalysed by acyl-CoA dehydrogenase: GFC29_510.
(14) trans-Dec-2-enoyl-CoA <=> (S)-Hydroxydecanoyl-CoA. (S)-Hydroxydecanoyl-CoA <=> trans-Dec-2-enoyl-CoA + H2O (R04744, EC 4.2.1.17). Catalysed by enoyl-CoA hydratase: GFC29_1207; enoyl-CoA hydratase: GFC29_1976.
(15) (S)-Hydroxydecanoyl-CoA <=> 3-Oxodecanoyl-CoA. (S)-Hydroxydecanoyl-CoA + NAD+ <=> 3-Oxodecanoyl-CoA + NADH + H+ (R04743, EC 1.1.1.35). Catalysed by 3-hydroxyacyl-CoA dehydrogenase: GFC29_2280.
(16) 3-Oxodecanoyl-CoA <=> Octanoyl-CoA + Acetyl-CoA. Octanoyl-CoA + Acetyl-CoA <=> CoA + 3-Oxodecanoyl-CoA (R03778, EC 2.3.1.16). Catalysed by acetyl-CoA acyltransferase: GFC29_2279, GFC29_514.
(17) Octanoyl-CoA => trans-Oct-2-enoyl-CoA. Octanoyl-CoA + FAD <=> trans-Oct-2-enoyl-CoA + FADH2 (R03777, EC 1.3.8.7). Catalysed by acyl-CoA dehydrogenase: GFC29_510.
(18) trans-Oct-2-enoyl-CoA <=> (S)-3-Hydroxyoctanoyl-CoA. (S)-3-Hydroxyoctanoyl-CoA <=> trans-Oct-2-enoyl-CoA + H2O (R04746, EC 4.2.1.17). Catalysed by enoyl-CoA hydratase: GFC29_1207; enoyl-CoA hydratase: GFC29_1976.
(19) (S)-3-Hydroxyoctanoyl-CoA <=> 3-Oxooctanoyl-CoA. (S)-3-Hydroxyoctanoyl-CoA + NAD+ <=> 3-Oxooctanoyl-CoA + NADH + H+ (R04745, EC 1.1.1.35). Catalysed by 3-hydroxyacyl-CoA dehydrogenase: GFC29_2280.
(20) 3-Oxooctanoyl-CoA <=> Hexanoyl-CoA + Acetyl-CoA. Hexanoyl-CoA + Acetyl-CoA <=> CoA + 3-Oxooctanoyl-CoA (R04747, EC 2.3.1.16). Catalysed by acetyl-CoA acyltransferase: GFC29_2279, GFC29_514.
(21) Hexanoyl-CoA => trans-Hex-2-enoyl-CoA. Hexanoyl-CoA + FAD <=> trans-Hex-2-enoyl-CoA + FADH2 (R04751, EC 1.3.8.1, 1.3.8.7). Catalysed by butyryl-CoA dehydrogenase: GFC29_2648; acyl-CoA dehydrogenase: GFC29_510.
(22) trans-Hex-2-enoyl-CoA <=> (S)-Hydroxyhexanoyl-CoA. (S)-Hydroxyhexanoyl-CoA <=> trans-Hex-2-enoyl-CoA + H2O (R04749, EC 4.2.1.17). Catalysed by enoyl-CoA hydratase: GFC29_1207.
(23) (S)-Hydroxyhexanoyl-CoA <=> 3-Oxohexanoyl-CoA. (S)-Hydroxyhexanoyl-CoA + NAD+ <=> 3-Oxohexanoyl-CoA + NADH + H+ (R04748, EC 1.1.1.35). Catalysed by 3-hydroxyacyl-CoA dehydrogenase: GFC29_2280.
(24) 3-Oxohexanoyl-CoA <=> Butanoyl-CoA + Acetyl-CoA. Acetyl-CoA + Butanoyl-CoA <=> CoA + 3-Oxohexanoyl-CoA (R01177, EC 2.3.1.16, 2.3.1.9). Catalysed by acetyl-CoA C-acetyltransferase: GFC29_2651; acetyl-CoA acyltransferase: GFC29_2279, GFC29_514.
(25) Butanoyl-CoA <=> Crotonoyl-CoA. Butanoyl-CoA + FAD <=> FADH2 + Crotonoyl-CoA (R01175, EC 1.3.8.1, 1.3.8.7). Catalysed by butyryl-CoA dehydrogenase: GFC29_2648; acyl-CoA dehydrogenase: GFC29_510.
(26) Crotonoyl-CoA <=> (S)-3-Hydroxybutanoyl-CoA. (S)-3-Hydroxybutanoyl-CoA <=> Crotonoyl-CoA + H2O (R03026, EC 4.2.1.17). Catalysed by enoyl-CoA hydratase: GFC29_1207; enoyl-CoA hydratase: GFC29_1976.
(27) (S)-3-Hydroxybutanoyl-CoA <=> Acetoacetyl-CoA. (S)-3-Hydroxybutanoyl-CoA + NAD+ <=> Acetoacetyl-CoA + NADH + H+ (R01975, EC 1.1.1.35). Catalysed by 3-hydroxyacyl-CoA dehydrogenase: GFC29_2280.
(28) Acetoacetyl-CoA <=> Acetyl-CoA. 2 Acetyl-CoA <=> CoA + Acetoacetyl-CoA (R00238, EC 2.3.1.16, 2.3.1.9). Catalysed by acetyl-CoA C-acetyltransferase: GFC29_2651; acetyl-CoA acyltransferase: GFC29_2279, GFC29_514.

Reaction sequence 3 (genes listed for only part of it)
(1) Acetyl-CoA => Malonyl-CoA. ATP + Acetyl-CoA + HCO3- <=> ADP + Orthophosphate + Malonyl-CoA (R00742, EC 6.4.1.2). Catalysed by acetyl-CoA carboxylase, biotin carboxylase subunit: GFC29_1005, accC (GFC29_1658); acetyl-CoA carboxylase carboxyl transferase subunit alpha: accA (GFC29_2024); acetyl-CoA carboxylase carboxyl transferase subunit beta: accD (GFC29_2025); acetyl-CoA carboxylase biotin carboxyl carrier protein: yngHB (GFC29_1004), accB (GFC29_1659).
(2) Malonyl-CoA => Malonyl-[acyl-carrier protein]. Malonyl-CoA + Acyl-carrier protein <=> CoA + Malonyl-[acyl-carrier protein] (R01626, EC 2.3.1.39). Catalysed by [acyl-carrier-protein] S-malonyltransferase: fabD (GFC29_359).
(3) From the substrate of step 1: Acetyl-CoA => Acetyl-[acyl-carrier protein]. Reaction R01624. No gene is listed for this step.
(4) Acetyl-[acyl-carrier protein] + Malonyl-[acyl-carrier protein] => Acetoacetyl-[acp]. Reaction R04355 (fabF), as in step 1 of reaction sequence 1.
Alternative to steps 3-4: Acetyl-CoA + Malonyl-[acyl-carrier protein] => Acetoacetyl-[acp]. Acetyl-CoA + Malonyl-[acyl-carrier protein] <=> Acetoacetyl-[acp] + CoA + CO2 (R10707, EC 2.3.1.180). Catalysed by 3-oxoacyl-[acyl-carrier-protein] synthase III: fabH (GFC29_3624).

Further reactions
Hexadecanoic acid => Palmitoyl-CoA. ATP + Hexadecanoic acid + CoA <=> AMP + Palmitoyl-CoA + Diphosphate (R01280, EC 6.2.1.3). Catalysed by long-chain-fatty-acid---CoA ligase: GFC29_1978, GFC29_3548.
Hexadecanoyl-[acp] => 3-Oxostearoyl-[acp]. Hexadecanoyl-[acp] + Malonyl-[acyl-carrier protein] <=> 3-Oxostearoyl-[acp] + Acyl-carrier protein + CO2 (R07762, EC 2.3.1.179). Catalysed by 3-oxoacyl-[acyl-carrier-protein] synthase II: fabF.
3-Oxostearoyl-[acp] => (3R)-3-Hydroxyoctadecanoyl-[acyl-carrier protein]. 3-Oxostearoyl-[acp] + NADPH + H+ <=> (3R)-3-Hydroxyoctadecanoyl-[acyl-carrier protein] + NADP+ (R07763, EC 1.1.1.100). Catalysed by 3-oxoacyl-[acyl-carrier protein] reductase: GFC29_200, GFC29_2037, fabG, GFC29_461.
(3R)-3-Hydroxyoctadecanoyl-[acyl-carrier protein] => (2E)-Octadecenoyl-[acp]. (3R)-3-Hydroxyoctadecanoyl-[acyl-carrier protein] <=> (2E)-Octadecenoyl-[acp] + H2O (R07764, EC 2.3.1.-, 4.2.1.-). Catalysed by 3-hydroxyacyl-[acyl-carrier-protein] dehydratase: fabZ.
(2E)-Octadecenoyl-[acp] => Octadecanoyl-[acyl-carrier protein]. (2E)-Octadecenoyl-[acp] + NADH + H+ <=> Octadecanoyl-[acyl-carrier protein] + NAD+ (R07765, EC 1.3.1.9). Catalysed by enoyl-[acyl-carrier protein] reductase I: fabI.

This pathway is Fatty acid metabolism - Anoxybacillus sp. B7M1.
KEGG pathway anl01212
Class: Pathway map

Modules complete in this genome
beta-Oxidation, acyl-CoA synthesis (M00086)
Fatty acid biosynthesis, initiation (M00082)
Fatty acid biosynthesis, elongation (M00083)
beta-Oxidation (M00087)
